One subsystem of EMBL GEMs Christensenella timonensis Marseille P2437, a genome-scale metabolic model of Christensenella timonensis Marseille P2437: 3 reactions and 1 gene.
The model file names no subsystems; reactions are grouped by the subsystem or pathway that their identifiers have in BiGG, VMH, KEGG or MetaCyc, so a group may be only a fragment of its pathway.

1. L-2,3,4,5-tetrahydrodipicolinate N2-acetyltransferase, EC 2.3.1.89
   Acetyl-CoA + H2O + 2,3,4,5-Tetrahydrodipicolinate → CoA + N-Acetyl-L-2-amino-6-oxopimelate  (cytosol)

2. E N-acetyl-L,L-diaminopimelate aminotransferase, EC 2.6.1.-
   L-Glutamate + N-Acetyl-L-2-amino-6-oxopimelate ⇌ 2-Oxoglutarate + N6-Acetyl-LL-2,6-diaminoheptanedioate  (cytosol)
   Genes: WP_066649126.1

3. N-acetyl-L,L-diaminopimelate deacetylase, EC 3.5.1.47
   H2O + N6-Acetyl-LL-2,6-diaminoheptanedioate ⇌ LL-2,6-Diaminoheptanedioate + Acetate  (cytosol)

Subsystem: Lysine biosynthesis